diphthamide biosynthesis II (eukaryotes) in an organism or community that the file does not name
Subsystem of bin_086 (David-Lee86/min-com-choc), a genome-scale metabolic model of an organism or community that the file does not name. It holds 4 reactions and 1 gene.

- S-adenosyl-L-methionine + an L-histidine-[translation elongation factor 2] -> a 2-[(3S)-3-amino-3-carboxypropyl]-L-histidine-[translation elongation factor 2] + S-methyl-5'-thioadenosine + H+ in the cytosol. RXN-11371, no gene assigned.
- 4 S-adenosyl-L-methionine + a 2-[(3S)-3-amino-3-carboxypropyl]-L-histidine-[translation elongation factor 2] -> a diphthine methyl ester-[translation elongation factor 2] + 4 S-adenosyl-L-homocysteine + 3 H+ in the cytosol. RXN-15775, encoded by bin_086_contig1_181652_182557_+.
- a diphthine methyl ester-[translation elongation factor 2] + H2O -> a diphthine-[translation elongation factor 2] + methanol + H+ in the cytosol. RXN-15776, no gene assigned.
- a diphthine-[translation elongation factor 2] + ammonium + ATP -> H+ + a diphthamide-[translation elongation factor 2] + AMP + diphosphate in the cytosol. diphthamide synthase, no gene assigned.